One subsystem of 1415775.6 (emmamglass/PATHGENN), a genome-scale metabolic model of Clostridium baratii str. Sullivan: 17 reactions and 21 genes.
The model file names no subsystems; reactions are grouped by the subsystem or pathway that their identifiers have in BiGG, VMH, KEGG or MetaCyc, so a group may be only a fragment of its pathway.
The model names genes by KEGG entries, such as sew:SeSA_A0714. These are probably homologs, not this organism's own genes.

1. L-Arogenate hydro-lyase (decarboxylating), EC 4.2.1.51, 4.2.1.91
   Pretyrosine + H+ -> CO2 + L-Phenylalanine + H2O  (cytosol)
   Genes: sew:SeSA_A0714 or bbay:A4V04_08065 or bop:AXW83_19590 or cbv:U729_420

2. (1S,2R)-1-C-(Indol-3-Yl)Glycerol 3-Phosphate D-Glyceraldehyde-3-Phosphate-Lyase, EC 4.1.2.8, 4.2.1.20
   Indoleglycerol phosphate <-> indol + Glyceraldehyde3-phosphate  (cytosol)
   Genes: cbv:U729_2513

3. L-Serine hydro-lyase (adding indoleglycerol-phosphate), EC 4.2.1.122, 4.2.1.20
   L-Serine + indol -> L-Tryptophan + H2O  (cytosol)
   Genes: cbv:U729_2513

4. Shikimate 5-Dehydrogenase, EC 1.1.1.25, 1.1.1.282
   Shikimate + NADP <-> 3-Dehydroshikimate + NADPH + H+  (cytosol)
   Genes: cbv:U729_419 or fpla:A4U99_01790

5. 3-DEHYDROQUINATE-DEHYDRATASE-RXN, EC 4.2.1.10
   5-Dehydroquinate <-> H2O + 3-Dehydroshikimate  (cytosol)
   Genes: cbv:U729_417

6. L-arogenate:2-oxoglutarate aminotransferase, EC 2.6.1.57, 2.6.1.78
   Oxaloacetate + Pretyrosine <-> L-Aspartate + Prephenate  (cytosol)
   Genes: mdv:C5Q96_00430

7. Prephenate Dehydratase, EC 4.2.1.51, 4.2.1.91
   Prephenate + H+ -> Phenylpyruvate + H2O + CO2  (cytosol)
   Genes: sew:SeSA_A0714 or bbay:A4V04_08065 or bop:AXW83_19590 or cbv:U729_420

8. Prephenate Dehydrogenase, EC 1.3.1.12
   NAD + Prephenate -> NADH + CO2 + p-hydroxyphenylpyruvate  (cytosol)
   Genes: cbv:U729_415

9. ATP:shikimate 3-phosphotransferase, EC 2.7.1.71
   ATP + Shikimate <-> ADP + H+ + 3-phosphoshikimate  (cytosol)
   Genes: cbv:U729_418 or tbi:Tbis_2209

10. 3-Phosphoshikimate 1-Carboxyvinyltransferase, EC 2.5.1.19
   3-phosphoshikimate + Phosphoenolpyruvate -> Phosphate + 5-O--1-Carboxyvinyl-3-phosphoshikimate  (cytosol)
   Genes: cbv:U729_422

11. Chorismate Synthase, EC 4.2.3.5
   5-O--1-Carboxyvinyl-3-phosphoshikimate -> Phosphate + Chorismate  (cytosol)
   Genes: cbv:U729_421

12. Chorismate Mutase, EC 5.4.99.5
   Chorismate -> Prephenate  (cytosol)
   Genes: cbv:U729_1212 or cbv:U729_1847 or cbv:U729_420

13. ANS, EC 4.1.3.27
   L-Glutamine + Chorismate -> Pyruvate + L-Glutamate + H+ + Anthranilate  (cytosol)
   Genes: bba:Bd0234

14. ANPRT, EC 2.4.2.18
   Anthranilate + PRPP -> PPi + N-5-phosphoribosyl-anthranilate + H+  (cytosol)
   Genes: daa:AKL17_1428

15. Chorismate Pyruvate-Lyase (Amino-Accepting; Anthranilate-Forming), EC 4.1.3.27
   NH3 + Chorismate -> H2O + Pyruvate + H+ + Anthranilate  (cytosol)
   Genes: bba:Bd0234

16. Dahpsyn-Rxn.N, EC 2.5.1.54, 4.1.2.15
   H2O + Phosphoenolpyruvate + D-Erythrose4-phosphate -> DAHP + Phosphate  (cytosol)
   Genes: cbv:U729_416 or cbv:U729_424

17. 3-Dehydroquinate-Synthase-Rxn.D, EC 4.2.3.4
   DAHP -> Phosphate + 5-Dehydroquinate  (cytosol)
   Genes: cbv:U729_423

Subsystem: Phenylalanine, tyrosine and tryptophan biosynthesis